Pathway: Metabolic pathways - Periplaneta americana (American cockroach) (part 1 of 9)
KEGG pathway pame01100
Organism: Periplaneta americana (American cockroach) (Eukaryotes > Animals > Insects > other Insecta)
Derived from the reference map by orthology, which does not show that the pathway is active here.
Class: Pathway map

[Fatty acid biosynthesis, elongation (module M00083, complete in this genome)]
1) Acetyl-[acyl-carrier protein] + Malonyl-[acyl-carrier protein] <=> Acetoacetyl-[acp]. Acetyl-[acyl-carrier protein] + Malonyl-[acyl-carrier protein] <=> Acetoacetyl-[acp] + CO2 + Acyl-carrier protein (R04355, EC 2.3.1.179, 2.3.1.85). Catalysed by fatty acid synthase, animal type: 138695368, 138695372, 138695710, 138696405, 138696406, 138703526, 138703527, 138703684, 138705729, 138710396, 138711949, 138711956, 138711961; 3-oxoacyl-[acyl-carrier-protein] synthase II: 138715184.
2) Acetoacetyl-[acp] <=> (3R)-3-Hydroxybutanoyl-[acyl-carrier protein]. (3R)-3-Hydroxybutanoyl-[acyl-carrier protein] + NADP+ <=> Acetoacetyl-[acp] + NADPH + H+ (R04533, EC 1.1.1.100, 2.3.1.85). Catalysed by 3-oxoacyl-[acyl-carrier protein] reductase: 138694249; fatty acid synthase, animal type: 138695368, 138695372, 138695710, 138696405, 138696406, 138703526, 138703527, 138703684, 138705729, 138710396, 138711949, 138711956, 138711961.
3) (3R)-3-Hydroxybutanoyl-[acyl-carrier protein] <=> But-2-enoyl-[acyl-carrier protein]. (3R)-3-Hydroxybutanoyl-[acyl-carrier protein] <=> But-2-enoyl-[acyl-carrier protein] + H2O (R04428, EC 2.3.1.85). Catalysed by fatty acid synthase, animal type: 138695368, 138695372, 138695710, 138696405, 138696406, 138703526, 138703527, 138703684, 138705729, 138710396, 138711949, 138711956, 138711961.
4) But-2-enoyl-[acyl-carrier protein] <=> Butyryl-[acp]. Butyryl-[acp] + NADP+ <=> But-2-enoyl-[acyl-carrier protein] + NADPH + H+ (R04430, EC 2.3.1.85, 1.3.1.-). Catalysed by fatty acid synthase, animal type: 138695368, 138695372, 138695710, 138696405, 138696406, 138703526, 138703527, 138703684, 138705729, 138710396, 138711949, 138711956, 138711961; mitochondrial enoyl-[acyl-carrier protein] reductase / trans-2-enoyl-CoA reductase: 138691148.
5) Butyryl-[acp] + Malonyl-[acyl-carrier protein] <=> 3-Oxohexanoyl-[acp]. Butyryl-[acp] + Malonyl-[acyl-carrier protein] <=> 3-Oxohexanoyl-[acp] + CO2 + Acyl-carrier protein (R04952, EC 2.3.1.179, 2.3.1.85). Catalysed by fatty acid synthase, animal type: 138695368, 138695372, 138695710, 138696405, 138696406, 138703526, 138703527, 138703684, 138705729, 138710396, 138711949, 138711956, 138711961; 3-oxoacyl-[acyl-carrier-protein] synthase II: 138715184.
6) 3-Oxohexanoyl-[acp] <=> (3R)-3-Hydroxyhexanoyl-[acyl-carrier protein]. (3R)-3-Hydroxyhexanoyl-[acyl-carrier protein] + NADP+ <=> 3-Oxohexanoyl-[acp] + NADPH + H+ (R04953, EC 1.1.1.100, 2.3.1.85). Catalysed by 3-oxoacyl-[acyl-carrier protein] reductase: 138694249; fatty acid synthase, animal type: 138695368, 138695372, 138695710, 138696405, 138696406, 138703526, 138703527, 138703684, 138705729, 138710396, 138711949, 138711956, 138711961.
7) (3R)-3-Hydroxyhexanoyl-[acyl-carrier protein] <=> trans-Hex-2-enoyl-[acp]. (3R)-3-Hydroxyhexanoyl-[acyl-carrier protein] <=> trans-Hex-2-enoyl-[acp] + H2O (R04954, EC 2.3.1.85). Catalysed by fatty acid synthase, animal type: 138695368, 138695372, 138695710, 138696405, 138696406, 138703526, 138703527, 138703684, 138705729, 138710396, 138711949, 138711956, 138711961.
8) trans-Hex-2-enoyl-[acp] <=> Hexanoyl-[acp]. Hexanoyl-[acp] + NADP+ <=> trans-Hex-2-enoyl-[acp] + NADPH + H+ (R04956, EC 2.3.1.85, 1.3.1.-). Catalysed by fatty acid synthase, animal type: 138695368, 138695372, 138695710, 138696405, 138696406, 138703526, 138703527, 138703684, 138705729, 138710396, 138711949, 138711956, 138711961; mitochondrial enoyl-[acyl-carrier protein] reductase / trans-2-enoyl-CoA reductase: 138691148.
9) Hexanoyl-[acp] + Malonyl-[acyl-carrier protein] <=> 3-Oxooctanoyl-[acp]. Hexanoyl-[acp] + Malonyl-[acyl-carrier protein] <=> 3-Oxooctanoyl-[acp] + CO2 + Acyl-carrier protein (R04957, EC 2.3.1.179, 2.3.1.85). Catalysed by fatty acid synthase, animal type: 138695368, 138695372, 138695710, 138696405, 138696406, 138703526, 138703527, 138703684, 138705729, 138710396, 138711949, 138711956, 138711961; 3-oxoacyl-[acyl-carrier-protein] synthase II: 138715184.
10) 3-Oxooctanoyl-[acp] <=> (3R)-3-Hydroxyoctanoyl-[acyl-carrier protein]. (3R)-3-Hydroxyoctanoyl-[acyl-carrier protein] + NADP+ <=> 3-Oxooctanoyl-[acp] + NADPH + H+ (R04536, EC 1.1.1.100, 2.3.1.85). Catalysed by 3-oxoacyl-[acyl-carrier protein] reductase: 138694249; fatty acid synthase, animal type: 138695368, 138695372, 138695710, 138696405, 138696406, 138703526, 138703527, 138703684, 138705729, 138710396, 138711949, 138711956, 138711961.
11) (3R)-3-Hydroxyoctanoyl-[acyl-carrier protein] <=> trans-Oct-2-enoyl-[acp]. (3R)-3-Hydroxyoctanoyl-[acyl-carrier protein] <=> trans-Oct-2-enoyl-[acp] + H2O (R04537, EC 2.3.1.85). Catalysed by fatty acid synthase, animal type: 138695368, 138695372, 138695710, 138696405, 138696406, 138703526, 138703527, 138703684, 138705729, 138710396, 138711949, 138711956, 138711961.
12) trans-Oct-2-enoyl-[acp] <=> Octanoyl-[acp]. Octanoyl-[acp] + NADP+ <=> trans-Oct-2-enoyl-[acp] + NADPH + H+ (R04959, EC 2.3.1.85, 1.3.1.-). Catalysed by fatty acid synthase, animal type: 138695368, 138695372, 138695710, 138696405, 138696406, 138703526, 138703527, 138703684, 138705729, 138710396, 138711949, 138711956, 138711961; mitochondrial enoyl-[acyl-carrier protein] reductase / trans-2-enoyl-CoA reductase: 138691148.
13) Octanoyl-[acp] + Malonyl-[acyl-carrier protein] <=> 3-Oxodecanoyl-[acp]. Octanoyl-[acp] + Malonyl-[acyl-carrier protein] <=> 3-Oxodecanoyl-[acp] + CO2 + Acyl-carrier protein (R04960, EC 2.3.1.179, 2.3.1.85). Catalysed by fatty acid synthase, animal type: 138695368, 138695372, 138695710, 138696405, 138696406, 138703526, 138703527, 138703684, 138705729, 138710396, 138711949, 138711956, 138711961; 3-oxoacyl-[acyl-carrier-protein] synthase II: 138715184.
14) 3-Oxodecanoyl-[acp] <=> (3R)-3-Hydroxydecanoyl-[acyl-carrier protein]. (3R)-3-Hydroxydecanoyl-[acyl-carrier protein] + NADP+ <=> 3-Oxodecanoyl-[acp] + NADPH (R04534, EC 1.1.1.100, 2.3.1.85). Catalysed by 3-oxoacyl-[acyl-carrier protein] reductase: 138694249; fatty acid synthase, animal type: 138695368, 138695372, 138695710, 138696405, 138696406, 138703526, 138703527, 138703684, 138705729, 138710396, 138711949, 138711956, 138711961.
15) (3R)-3-Hydroxydecanoyl-[acyl-carrier protein] <=> trans-Dec-2-enoyl-[acp]. (3R)-3-Hydroxydecanoyl-[acyl-carrier protein] <=> trans-Dec-2-enoyl-[acp] + H2O (R04535, EC 2.3.1.85). Catalysed by fatty acid synthase, animal type: 138695368, 138695372, 138695710, 138696405, 138696406, 138703526, 138703527, 138703684, 138705729, 138710396, 138711949, 138711956, 138711961.
16) trans-Dec-2-enoyl-[acp] <=> Decanoyl-[acp]. Decanoyl-[acp] + NADP+ <=> trans-Dec-2-enoyl-[acp] + NADPH + H+ (R04962, EC 2.3.1.85, 1.3.1.-). Catalysed by fatty acid synthase, animal type: 138695368, 138695372, 138695710, 138696405, 138696406, 138703526, 138703527, 138703684, 138705729, 138710396, 138711949, 138711956, 138711961; mitochondrial enoyl-[acyl-carrier protein] reductase / trans-2-enoyl-CoA reductase: 138691148.
17) Decanoyl-[acp] + Malonyl-[acyl-carrier protein] <=> 3-Oxododecanoyl-[acp]. Decanoyl-[acp] + Malonyl-[acyl-carrier protein] <=> 3-Oxododecanoyl-[acp] + CO2 + Acyl-carrier protein (R04963, EC 2.3.1.179, 2.3.1.85). Catalysed by fatty acid synthase, animal type: 138695368, 138695372, 138695710, 138696405, 138696406, 138703526, 138703527, 138703684, 138705729, 138710396, 138711949, 138711956, 138711961; 3-oxoacyl-[acyl-carrier-protein] synthase II: 138715184.
18) 3-Oxododecanoyl-[acp] <=> (3R)-3-Hydroxydodecanoyl-[acyl-carrier protein]. (3R)-3-Hydroxydodecanoyl-[acyl-carrier protein] + NADP+ <=> 3-Oxododecanoyl-[acp] + NADPH + H+ (R04964, EC 1.1.1.100, 2.3.1.85). Catalysed by 3-oxoacyl-[acyl-carrier protein] reductase: 138694249; fatty acid synthase, animal type: 138695368, 138695372, 138695710, 138696405, 138696406, 138703526, 138703527, 138703684, 138705729, 138710396, 138711949, 138711956, 138711961.
19) (3R)-3-Hydroxydodecanoyl-[acyl-carrier protein] <=> trans-Dodec-2-enoyl-[acp]. (3R)-3-Hydroxydodecanoyl-[acyl-carrier protein] <=> trans-Dodec-2-enoyl-[acp] + H2O (R04965, EC 2.3.1.85). Catalysed by fatty acid synthase, animal type: 138695368, 138695372, 138695710, 138696405, 138696406, 138703526, 138703527, 138703684, 138705729, 138710396, 138711949, 138711956, 138711961.
20) trans-Dodec-2-enoyl-[acp] <=> Dodecanoyl-[acyl-carrier protein]. Dodecanoyl-[acyl-carrier protein] + NADP+ <=> trans-Dodec-2-enoyl-[acp] + NADPH + H+ (R04725, EC 2.3.1.85, 1.3.1.-). Catalysed by fatty acid synthase, animal type: 138695368, 138695372, 138695710, 138696405, 138696406, 138703526, 138703527, 138703684, 138705729, 138710396, 138711949, 138711956, 138711961; mitochondrial enoyl-[acyl-carrier protein] reductase / trans-2-enoyl-CoA reductase: 138691148.
21) Dodecanoyl-[acyl-carrier protein] + Malonyl-[acyl-carrier protein] <=> 3-Oxotetradecanoyl-[acp]. Dodecanoyl-[acyl-carrier protein] + Malonyl-[acyl-carrier protein] <=> 3-Oxotetradecanoyl-[acp] + CO2 + Acyl-carrier protein (R04726, EC 2.3.1.179, 2.3.1.85). Catalysed by fatty acid synthase, animal type: 138695368, 138695372, 138695710, 138696405, 138696406, 138703526, 138703527, 138703684, 138705729, 138710396, 138711949, 138711956, 138711961; 3-oxoacyl-[acyl-carrier-protein] synthase II: 138715184.
22) 3-Oxotetradecanoyl-[acp] <=> (3R)-3-Hydroxytetradecanoyl-[acyl-carrier protein]. (3R)-3-Hydroxytetradecanoyl-[acyl-carrier protein] + NADP+ <=> 3-Oxotetradecanoyl-[acp] + NADPH + H+ (R04566, EC 1.1.1.100, 2.3.1.85). Catalysed by 3-oxoacyl-[acyl-carrier protein] reductase: 138694249; fatty acid synthase, animal type: 138695368, 138695372, 138695710, 138696405, 138696406, 138703526, 138703527, 138703684, 138705729, 138710396, 138711949, 138711956, 138711961.
23) (3R)-3-Hydroxytetradecanoyl-[acyl-carrier protein] <=> trans-Tetradec-2-enoyl-[acp]. (3R)-3-Hydroxytetradecanoyl-[acyl-carrier protein] <=> trans-Tetradec-2-enoyl-[acp] + H2O (R04568, EC 2.3.1.85). Catalysed by fatty acid synthase, animal type: 138695368, 138695372, 138695710, 138696405, 138696406, 138703526, 138703527, 138703684, 138705729, 138710396, 138711949, 138711956, 138711961.
24) trans-Tetradec-2-enoyl-[acp] <=> Tetradecanoyl-[acp]. Tetradecanoyl-[acp] + NADP+ <=> trans-Tetradec-2-enoyl-[acp] + NADPH + H+ (R04967, EC 2.3.1.85, 1.3.1.-). Catalysed by fatty acid synthase, animal type: 138695368, 138695372, 138695710, 138696405, 138696406, 138703526, 138703527, 138703684, 138705729, 138710396, 138711949, 138711956, 138711961; mitochondrial enoyl-[acyl-carrier protein] reductase / trans-2-enoyl-CoA reductase: 138691148.
25) Tetradecanoyl-[acp] + Malonyl-[acyl-carrier protein] <=> 3-Oxohexadecanoyl-[acp]. Tetradecanoyl-[acp] + Malonyl-[acyl-carrier protein] <=> 3-Oxohexadecanoyl-[acp] + CO2 + Acyl-carrier protein (R04968, EC 2.3.1.179, 2.3.1.85). Catalysed by fatty acid synthase, animal type: 138695368, 138695372, 138695710, 138696405, 138696406, 138703526, 138703527, 138703684, 138705729, 138710396, 138711949, 138711956, 138711961; 3-oxoacyl-[acyl-carrier-protein] synthase II: 138715184.
26) 3-Oxohexadecanoyl-[acp] <=> (3R)-3-Hydroxypalmitoyl-[acyl-carrier protein]. (3R)-3-Hydroxypalmitoyl-[acyl-carrier protein] + NADP+ <=> 3-Oxohexadecanoyl-[acp] + NADPH + H+ (R04543, EC 1.1.1.100, 2.3.1.85). Catalysed by 3-oxoacyl-[acyl-carrier protein] reductase: 138694249; fatty acid synthase, animal type: 138695368, 138695372, 138695710, 138696405, 138696406, 138703526, 138703527, 138703684, 138705729, 138710396, 138711949, 138711956, 138711961.
27) (3R)-3-Hydroxypalmitoyl-[acyl-carrier protein] <=> trans-Hexadec-2-enoyl-[acp]. (3R)-3-Hydroxypalmitoyl-[acyl-carrier protein] <=> trans-Hexadec-2-enoyl-[acp] + H2O (R04544, EC 2.3.1.85). Catalysed by fatty acid synthase, animal type: 138695368, 138695372, 138695710, 138696405, 138696406, 138703526, 138703527, 138703684, 138705729, 138710396, 138711949, 138711956, 138711961.
28) trans-Hexadec-2-enoyl-[acp] <=> Hexadecanoyl-[acp]. Hexadecanoyl-[acp] + NADP+ <=> trans-Hexadec-2-enoyl-[acp] + NADPH + H+ (R04970, EC 2.3.1.85, 1.3.1.-). Catalysed by fatty acid synthase, animal type: 138695368, 138695372, 138695710, 138696405, 138696406, 138703526, 138703527, 138703684, 138705729, 138710396, 138711949, 138711956, 138711961; mitochondrial enoyl-[acyl-carrier protein] reductase / trans-2-enoyl-CoA reductase: 138691148.

[beta-Oxidation (module M00087, complete in this genome)]
1) Palmitoyl-CoA <=> trans-Hexadec-2-enoyl-CoA. Palmitoyl-CoA + FAD <=> trans-Hexadec-2-enoyl-CoA + FADH2 (R01279, EC 1.3.3.6, 1.3.8.7, 1.3.8.9). Catalysed by acyl-CoA oxidase: 138715710; acyl-CoA dehydrogenase: 138713160, 138713161, 138713163, 138713165, 138713166; very long chain acyl-CoA dehydrogenase: Acadvl (138696695).
2) trans-Hexadec-2-enoyl-CoA <=> (S)-3-Hydroxyhexadecanoyl-CoA. (S)-3-Hydroxyhexadecanoyl-CoA <=> trans-Hexadec-2-enoyl-CoA + H2O (R04738, EC 4.2.1.17). Catalysed by enoyl-CoA hydratase: 138701724, 138701725, 138705961, 138705962; enoyl-CoA hydratase / long-chain 3-hydroxyacyl-CoA dehydrogenase: Mtpalpha (138694398).
3) (S)-3-Hydroxyhexadecanoyl-CoA <=> 3-Oxopalmitoyl-CoA. (S)-3-Hydroxyhexadecanoyl-CoA + NAD+ <=> 3-Oxopalmitoyl-CoA + NADH + H+ (R04737, EC 1.1.1.211, 1.1.1.35). Catalysed by 3-hydroxyacyl-CoA dehydrogenase: 138700270; enoyl-CoA hydratase / long-chain 3-hydroxyacyl-CoA dehydrogenase: Mtpalpha.
4) 3-Oxopalmitoyl-CoA <=> Tetradecanoyl-CoA + Acetyl-CoA. Tetradecanoyl-CoA + Acetyl-CoA <=> CoA + 3-Oxopalmitoyl-CoA (R03991, EC 2.3.1.16). Catalysed by acetyl-CoA acyltransferase 2: yip2 (138699774); acetyl-CoA acyltransferase: Mtpbeta (138696834).
5) Tetradecanoyl-CoA <=> trans-Tetradec-2-enoyl-CoA. Tetradecanoyl-CoA + FAD <=> trans-Tetradec-2-enoyl-CoA + FADH2 (R03990, EC 1.3.3.6, 1.3.8.7, 1.3.8.9). Catalysed by acyl-CoA oxidase: 138715710; acyl-CoA dehydrogenase: 138713160, 138713161, 138713163, 138713165, 138713166; very long chain acyl-CoA dehydrogenase: Acadvl.
6) trans-Tetradec-2-enoyl-CoA <=> (S)-3-Hydroxytetradecanoyl-CoA. (S)-3-Hydroxytetradecanoyl-CoA <=> trans-Tetradec-2-enoyl-CoA + H2O (R04740, EC 4.2.1.17). Catalysed by enoyl-CoA hydratase: 138701724, 138701725, 138705961, 138705962; enoyl-CoA hydratase / long-chain 3-hydroxyacyl-CoA dehydrogenase: Mtpalpha.
7) (S)-3-Hydroxytetradecanoyl-CoA <=> 3-Oxotetradecanoyl-CoA. (S)-3-Hydroxytetradecanoyl-CoA + NAD+ <=> 3-Oxotetradecanoyl-CoA + NADH (R04739, EC 1.1.1.211, 1.1.1.35). Catalysed by 3-hydroxyacyl-CoA dehydrogenase: 138700270; enoyl-CoA hydratase / long-chain 3-hydroxyacyl-CoA dehydrogenase: Mtpalpha.
8) 3-Oxotetradecanoyl-CoA <=> Lauroyl-CoA + Acetyl-CoA. Lauroyl-CoA + Acetyl-CoA <=> CoA + 3-Oxotetradecanoyl-CoA (R03858, EC 2.3.1.16). Catalysed by acetyl-CoA acyltransferase 2: yip2; acetyl-CoA acyltransferase: Mtpbeta.
9) Lauroyl-CoA <=> 2-trans-Dodecenoyl-CoA. Lauroyl-CoA + FAD <=> 2-trans-Dodecenoyl-CoA + FADH2 (R03857, EC 1.3.3.6, 1.3.8.7). Catalysed by acyl-CoA oxidase: 138715710; acyl-CoA dehydrogenase: 138713160, 138713161, 138713163, 138713165, 138713166.
10) 2-trans-Dodecenoyl-CoA <=> (S)-3-Hydroxydodecanoyl-CoA. (S)-3-Hydroxydodecanoyl-CoA <=> 2-trans-Dodecenoyl-CoA + H2O (R04170, EC 4.2.1.17). Catalysed by enoyl-CoA hydratase: 138701724, 138701725, 138705961, 138705962; enoyl-CoA hydratase / long-chain 3-hydroxyacyl-CoA dehydrogenase: Mtpalpha.
11) (S)-3-Hydroxydodecanoyl-CoA <=> 3-Oxododecanoyl-CoA. (S)-3-Hydroxydodecanoyl-CoA + NAD+ <=> 3-Oxododecanoyl-CoA + NADH + H+ (R04741, EC 1.1.1.211, 1.1.1.35). Catalysed by 3-hydroxyacyl-CoA dehydrogenase: 138700270; enoyl-CoA hydratase / long-chain 3-hydroxyacyl-CoA dehydrogenase: Mtpalpha.
12) 3-Oxododecanoyl-CoA <=> Decanoyl-CoA + Acetyl-CoA. Decanoyl-CoA + Acetyl-CoA <=> CoA + 3-Oxododecanoyl-CoA (R04742, EC 2.3.1.16). Catalysed by acetyl-CoA acyltransferase 2: yip2; acetyl-CoA acyltransferase: Mtpbeta.
13) Decanoyl-CoA <=> trans-Dec-2-enoyl-CoA. Decanoyl-CoA + FAD <=> trans-Dec-2-enoyl-CoA + FADH2 (R04754, EC 1.3.3.6, 1.3.8.7). Catalysed by acyl-CoA oxidase: 138715710; acyl-CoA dehydrogenase: 138713160, 138713161, 138713163, 138713165, 138713166.
14) trans-Dec-2-enoyl-CoA <=> (S)-Hydroxydecanoyl-CoA. (S)-Hydroxydecanoyl-CoA <=> trans-Dec-2-enoyl-CoA + H2O (R04744, EC 4.2.1.17). Catalysed by enoyl-CoA hydratase: 138701724, 138701725, 138705961, 138705962; enoyl-CoA hydratase / long-chain 3-hydroxyacyl-CoA dehydrogenase: Mtpalpha.
15) (S)-Hydroxydecanoyl-CoA <=> 3-Oxodecanoyl-CoA. (S)-Hydroxydecanoyl-CoA + NAD+ <=> 3-Oxodecanoyl-CoA + NADH + H+ (R04743, EC 1.1.1.211, 1.1.1.35). Catalysed by 3-hydroxyacyl-CoA dehydrogenase: 138700270; enoyl-CoA hydratase / long-chain 3-hydroxyacyl-CoA dehydrogenase: Mtpalpha.
16) 3-Oxodecanoyl-CoA <=> Octanoyl-CoA + Acetyl-CoA. Octanoyl-CoA + Acetyl-CoA <=> CoA + 3-Oxodecanoyl-CoA (R03778, EC 2.3.1.16). Catalysed by acetyl-CoA acyltransferase 2: yip2; acetyl-CoA acyltransferase: Mtpbeta.
17) Octanoyl-CoA <=> trans-Oct-2-enoyl-CoA. Octanoyl-CoA + FAD <=> trans-Oct-2-enoyl-CoA + FADH2 (R03777, EC 1.3.3.6, 1.3.8.7). Catalysed by acyl-CoA oxidase: 138715710; acyl-CoA dehydrogenase: 138713160, 138713161, 138713163, 138713165, 138713166.
18) trans-Oct-2-enoyl-CoA <=> (S)-3-Hydroxyoctanoyl-CoA. (S)-3-Hydroxyoctanoyl-CoA <=> trans-Oct-2-enoyl-CoA + H2O (R04746, EC 4.2.1.17). Catalysed by enoyl-CoA hydratase: 138701724, 138701725, 138705961, 138705962; enoyl-CoA hydratase / long-chain 3-hydroxyacyl-CoA dehydrogenase: Mtpalpha.
19) (S)-3-Hydroxyoctanoyl-CoA <=> 3-Oxooctanoyl-CoA. (S)-3-Hydroxyoctanoyl-CoA + NAD+ <=> 3-Oxooctanoyl-CoA + NADH + H+ (R04745, EC 1.1.1.211, 1.1.1.35). Catalysed by 3-hydroxyacyl-CoA dehydrogenase: 138700270; enoyl-CoA hydratase / long-chain 3-hydroxyacyl-CoA dehydrogenase: Mtpalpha.
20) 3-Oxooctanoyl-CoA <=> Hexanoyl-CoA + Acetyl-CoA. Hexanoyl-CoA + Acetyl-CoA <=> CoA + 3-Oxooctanoyl-CoA (R04747, EC 2.3.1.16). Catalysed by acetyl-CoA acyltransferase 2: yip2; acetyl-CoA acyltransferase: Mtpbeta.
21) Hexanoyl-CoA <=> trans-Hex-2-enoyl-CoA. Hexanoyl-CoA + FAD <=> trans-Hex-2-enoyl-CoA + FADH2 (R04751, EC 1.3.3.6, 1.3.8.1, 1.3.8.5, 1.3.8.7). Catalysed by acyl-CoA oxidase: 138715710; butyryl-CoA dehydrogenase: Arc42 (138700908), 138715216; acyl-CoA dehydrogenase: 138713160, 138713161, 138713163, 138713165, 138713166; short-chain 2-methylacyl-CoA dehydrogenase: 138696608, 138696609.
22) trans-Hex-2-enoyl-CoA <=> (S)-Hydroxyhexanoyl-CoA. (S)-Hydroxyhexanoyl-CoA <=> trans-Hex-2-enoyl-CoA + H2O (R04749, EC 4.2.1.17). Catalysed by enoyl-CoA hydratase: 138701724, 138701725, 138705961, 138705962; enoyl-CoA hydratase / long-chain 3-hydroxyacyl-CoA dehydrogenase: Mtpalpha.
23) (S)-Hydroxyhexanoyl-CoA <=> 3-Oxohexanoyl-CoA. (S)-Hydroxyhexanoyl-CoA + NAD+ <=> 3-Oxohexanoyl-CoA + NADH + H+ (R04748, EC 1.1.1.211, 1.1.1.35). Catalysed by 3-hydroxyacyl-CoA dehydrogenase: 138700270; enoyl-CoA hydratase / long-chain 3-hydroxyacyl-CoA dehydrogenase: Mtpalpha.
24) 3-Oxohexanoyl-CoA <=> Butanoyl-CoA + Acetyl-CoA. Acetyl-CoA + Butanoyl-CoA <=> CoA + 3-Oxohexanoyl-CoA (R01177, EC 2.3.1.16, 2.3.1.9). Catalysed by acetyl-CoA C-acetyltransferase: Acat1 (138698602), Acat2 (138708894); acetyl-CoA acyltransferase 2: yip2; acetyl-CoA acyltransferase: Mtpbeta.
25) Butanoyl-CoA <=> Crotonoyl-CoA. Butanoyl-CoA + FAD <=> FADH2 + Crotonoyl-CoA (R01175, EC 1.3.3.6, 1.3.8.1, 1.3.8.7). Catalysed by acyl-CoA oxidase: 138715710; butyryl-CoA dehydrogenase: Arc42, 138715216; acyl-CoA dehydrogenase: 138713160, 138713161, 138713163, 138713165, 138713166; short-chain 2-methylacyl-CoA dehydrogenase: 138696608, 138696609.
26) Crotonoyl-CoA <=> (S)-3-Hydroxybutanoyl-CoA. (S)-3-Hydroxybutanoyl-CoA <=> Crotonoyl-CoA + H2O (R03026, EC 4.2.1.17). Catalysed by enoyl-CoA hydratase: 138701724, 138701725, 138705961, 138705962; enoyl-CoA hydratase / long-chain 3-hydroxyacyl-CoA dehydrogenase: Mtpalpha.
27) (S)-3-Hydroxybutanoyl-CoA <=> Acetoacetyl-CoA. (S)-3-Hydroxybutanoyl-CoA + NAD+ <=> Acetoacetyl-CoA + NADH + H+ (R01975, EC 1.1.1.35). Catalysed by 3-hydroxyacyl-CoA dehydrogenase: 138700270.
28) Acetoacetyl-CoA <=> Acetyl-CoA. 2 Acetyl-CoA <=> CoA + Acetoacetyl-CoA (R00238, EC 2.3.1.16, 2.3.1.9). Catalysed by acetyl-CoA C-acetyltransferase: Acat1, Acat2; acetyl-CoA acyltransferase 2: yip2; acetyl-CoA acyltransferase: Mtpbeta.

[Fatty acid elongation in mitochondria (module M00085, complete in this genome)]
1) Acyl-CoA + Acetyl-CoA => 3-Oxoacyl-CoA. Acyl-CoA + Acetyl-CoA <=> CoA + 3-Oxoacyl-CoA (R00391, EC 2.3.1.16). Catalysed by acetyl-CoA acyltransferase 2: yip2; acetyl-CoA acyltransferase: Mtpbeta.
2) 3-Oxoacyl-CoA => (3S)-3-Hydroxyacyl-CoA. (3S)-3-Hydroxyacyl-CoA + NAD+ <=> 3-Oxoacyl-CoA + NADH + H+ (R01778, EC 1.1.1.211, 1.1.1.35). Catalysed by 3-hydroxyacyl-CoA dehydrogenase: 138700270; enoyl-CoA hydratase / long-chain 3-hydroxyacyl-CoA dehydrogenase: Mtpalpha.
3) (3S)-3-Hydroxyacyl-CoA => trans-2,3-Dehydroacyl-CoA. (3S)-3-Hydroxyacyl-CoA <=> trans-2,3-Dehydroacyl-CoA + H2O (R02685, EC 4.2.1.17). Catalysed by enoyl-CoA hydratase: 138701724, 138701725, 138705961, 138705962; enoyl-CoA hydratase / long-chain 3-hydroxyacyl-CoA dehydrogenase: Mtpalpha.
4) trans-2,3-Dehydroacyl-CoA => Acyl-CoA. Acyl-CoA + NADP+ <=> trans-2,3-Dehydroacyl-CoA + NADPH + H+ (R07162, EC 1.3.1.38). Catalysed by mitochondrial enoyl-[acyl-carrier protein] reductase / trans-2-enoyl-CoA reductase: 138691148.
5) From the substrate of step 1: Butanoyl-CoA + Acetyl-CoA <=> 3-Oxohexanoyl-CoA. Reaction R01177 (Acat1, Acat2, yip2, Mtpbeta), as in step 24 of module M00087.
6) 3-Oxohexanoyl-CoA <=> (S)-Hydroxyhexanoyl-CoA. Reaction R04748 (138700270, Mtpalpha), as in step 23 of module M00087.
7) (S)-Hydroxyhexanoyl-CoA <=> trans-Hex-2-enoyl-CoA. Reaction R04749 (138701724, 138701725, 138705961, 138705962, Mtpalpha), as in step 22 of module M00087.
8) trans-Hex-2-enoyl-CoA <=> Hexanoyl-CoA. trans-Hex-2-enoyl-CoA + NADPH + H+ <=> Hexanoyl-CoA + NADP+ (R06985, EC 1.3.1.38). Catalysed by mitochondrial enoyl-[acyl-carrier protein] reductase / trans-2-enoyl-CoA reductase: 138691148.
9) Hexanoyl-CoA + Acetyl-CoA <=> 3-Oxooctanoyl-CoA. Reaction R04747 (yip2, Mtpbeta), as in step 20 of module M00087.
10) 3-Oxooctanoyl-CoA <=> (S)-3-Hydroxyoctanoyl-CoA. Reaction R04745 (138700270, Mtpalpha), as in step 19 of module M00087.
11) (S)-3-Hydroxyoctanoyl-CoA <=> trans-Oct-2-enoyl-CoA. Reaction R04746 (138701724, 138701725, 138705961, 138705962, Mtpalpha), as in step 18 of module M00087.
12) trans-Oct-2-enoyl-CoA <=> Octanoyl-CoA. Octanoyl-CoA + NADP+ <=> trans-Oct-2-enoyl-CoA + NADPH + H+ (R03776, EC 1.3.1.38). Catalysed by mitochondrial enoyl-[acyl-carrier protein] reductase / trans-2-enoyl-CoA reductase: 138691148.
13) Octanoyl-CoA + Acetyl-CoA <=> 3-Oxodecanoyl-CoA. Reaction R03778 (yip2, Mtpbeta), as in step 16 of module M00087.
14) 3-Oxodecanoyl-CoA <=> (S)-Hydroxydecanoyl-CoA. Reaction R04743 (138700270, Mtpalpha), as in step 15 of module M00087.
15) (S)-Hydroxydecanoyl-CoA <=> trans-Dec-2-enoyl-CoA. Reaction R04744 (138701724, 138701725, 138705961, 138705962, Mtpalpha), as in step 14 of module M00087.
16) trans-Dec-2-enoyl-CoA <=> Decanoyl-CoA. Decanoyl-CoA + NADP+ <=> trans-Dec-2-enoyl-CoA + NADPH + H+ (R04753, EC 1.3.1.38). Catalysed by mitochondrial enoyl-[acyl-carrier protein] reductase / trans-2-enoyl-CoA reductase: 138691148.
17) Decanoyl-CoA + Acetyl-CoA <=> 3-Oxododecanoyl-CoA. Reaction R04742 (yip2, Mtpbeta), as in step 12 of module M00087.
18) 3-Oxododecanoyl-CoA <=> (S)-3-Hydroxydodecanoyl-CoA. Reaction R04741 (138700270, Mtpalpha), as in step 11 of module M00087.
19) (S)-3-Hydroxydodecanoyl-CoA <=> 2-trans-Dodecenoyl-CoA. Reaction R04170 (138701724, 138701725, 138705961, 138705962, Mtpalpha), as in step 10 of module M00087.
20) 2-trans-Dodecenoyl-CoA <=> Lauroyl-CoA. Lauroyl-CoA + NADP+ <=> 2-trans-Dodecenoyl-CoA + NADPH + H+ (R03856, EC 1.3.1.38). Catalysed by mitochondrial enoyl-[acyl-carrier protein] reductase / trans-2-enoyl-CoA reductase: 138691148.
21) Lauroyl-CoA + Acetyl-CoA <=> 3-Oxotetradecanoyl-CoA. Reaction R03858 (yip2, Mtpbeta), as in step 8 of module M00087.
22) 3-Oxotetradecanoyl-CoA <=> (S)-3-Hydroxytetradecanoyl-CoA. Reaction R04739 (138700270, Mtpalpha), as in step 7 of module M00087.
23) (S)-3-Hydroxytetradecanoyl-CoA <=> trans-Tetradec-2-enoyl-CoA. Reaction R04740 (138701724, 138701725, 138705961, 138705962, Mtpalpha), as in step 6 of module M00087.
24) trans-Tetradec-2-enoyl-CoA <=> Tetradecanoyl-CoA. Tetradecanoyl-CoA + NADP+ <=> trans-Tetradec-2-enoyl-CoA + NADPH + H+ (R03989, EC 1.3.1.38). Catalysed by mitochondrial enoyl-[acyl-carrier protein] reductase / trans-2-enoyl-CoA reductase: 138691148.
25) Tetradecanoyl-CoA + Acetyl-CoA <=> 3-Oxopalmitoyl-CoA. Reaction R03991 (yip2, Mtpbeta), as in step 4 of module M00087.
26) 3-Oxopalmitoyl-CoA <=> (S)-3-Hydroxyhexadecanoyl-CoA. Reaction R04737 (138700270, Mtpalpha), as in step 3 of module M00087.
27) (S)-3-Hydroxyhexadecanoyl-CoA <=> trans-Hexadec-2-enoyl-CoA. Reaction R04738 (138701724, 138701725, 138705961, 138705962, Mtpalpha), as in step 2 of module M00087.
28) trans-Hexadec-2-enoyl-CoA <=> Palmitoyl-CoA. Palmitoyl-CoA + NADP+ <=> trans-Hexadec-2-enoyl-CoA + NADPH + H+ (R01278, EC 1.3.1.38). Catalysed by mitochondrial enoyl-[acyl-carrier protein] reductase / trans-2-enoyl-CoA reductase: 138691148.

[N-glycan precursor biosynthesis (module M00055, complete in this genome)]
1) Dolichyl phosphate <=> N-Acetyl-D-glucosaminyldiphosphodolichol. UDP-N-acetyl-alpha-D-glucosamine + Dolichyl phosphate <=> UMP + N-Acetyl-D-glucosaminyldiphosphodolichol (R05969, EC 2.7.8.15). Catalysed by UDP-N-acetylglucosamine--dolichyl-phosphate N-acetylglucosaminephosphotransferase: Alg7 (138701801).
2) N-Acetyl-D-glucosaminyldiphosphodolichol <=> N,N'-Chitobiosyldiphosphodolichol. UDP-N-acetyl-D-glucosamine + N-Acetyl-D-glucosaminyldiphosphodolichol <=> UDP + N,N'-Chitobiosyldiphosphodolichol (R05970, EC 2.4.1.141). Catalysed by beta-1,4-N-acetylglucosaminyltransferase: Alg13 (138703735); beta-1,4-N-acetylglucosaminyltransferase: Alg14 (138701577).
3) N,N'-Chitobiosyldiphosphodolichol <=> (GlcNAc)2 (Man)1 (PP-Dol)1. GDP-D-mannose + N,N'-Chitobiosyldiphosphodolichol <=> GDP + G00003 (R05972, EC 2.4.1.142). Catalysed by beta-1,4-mannosyltransferase: Alg1 (138713690).
4) (GlcNAc)2 (Man)1 (PP-Dol)1 <=> (GlcNAc)2 (Man)2 (PP-Dol)1. GDP-D-mannose + G00003 <=> GDP + G00004 (R05973, EC 2.4.1.132). Catalysed by alpha-1,3/alpha-1,6-mannosyltransferase: Alg2 (138695840).
5) (GlcNAc)2 (Man)2 (PP-Dol)1 <=> (GlcNAc)2 (Man)3 (PP-Dol)1. GDP-D-mannose + G00004 <=> GDP + G00005 (R06238, EC 2.4.1.257). Catalysed by alpha-1,3/alpha-1,6-mannosyltransferase: Alg2.
6) (GlcNAc)2 (Man)3 (PP-Dol)1 <=> (GlcNAc)2 (Man)4 (PP-Dol)1. G00005 + GDP-D-mannose <=> G10526 + GDP (R06127, EC 2.4.1.131). Catalysed by alpha-1,2-mannosyltransferase: Alg11 (138706288).
7) (GlcNAc)2 (Man)4 (PP-Dol)1 <=> (GlcNAc)2 (Man)5 (PP-Dol)1. G10526 + GDP-D-mannose <=> G00006 + GDP (R06128, EC 2.4.1.131). Catalysed by alpha-1,2-mannosyltransferase: Alg11.
8) (GlcNAc)2 (Man)5 (PP-Dol)1 <=> (GlcNAc)2 (Man)6 (PP-Dol)1. Dolichyl phosphate D-mannose + G00006 <=> Dolichyl phosphate + G10595 (R06258, EC 2.4.1.258). Catalysed by alpha-1,3-mannosyltransferase: Alg3 (138707691).
9) (GlcNAc)2 (Man)6 (PP-Dol)1 <=> (GlcNAc)2 (Man)7 (PP-Dol)1. Dolichyl phosphate D-mannose + G10595 <=> Dolichyl phosphate + G10596 (R06259, EC 2.4.1.259). Catalysed by alpha-1,2-mannosyltransferase: Alg9 (138696032).
10) (GlcNAc)2 (Man)7 (PP-Dol)1 <=> (GlcNAc)2 (Man)8 (PP-Dol)1. Dolichyl phosphate D-mannose + G10596 <=> Dolichyl phosphate + G10597 (R06260, EC 2.4.1.260). Catalysed by alpha-1,6-mannosyltransferase: Alg12 (138699943).
11) (GlcNAc)2 (Man)8 (PP-Dol)1 <=> (GlcNAc)2 (Man)9 (PP-Dol)1. Dolichyl phosphate D-mannose + G10597 <=> Dolichyl phosphate + G00007 (R06261, EC 2.4.1.261). Catalysed by alpha-1,2-mannosyltransferase: Alg9.
12) From the substrate of step 1: Dolichyl phosphate <=> Dolichyl beta-D-glucosyl phosphate. UDP-glucose + Dolichyl phosphate <=> UDP + Dolichyl beta-D-glucosyl phosphate (R01005, EC 2.4.1.117). Catalysed by dolichyl-phosphate beta-glucosyltransferase: wol (138715394).
13) Dolichyl beta-D-glucosyl phosphate + (GlcNAc)2 (Man)9 (PP-Dol)1 <=> (Glc)1 (GlcNAc)2 (Man)9 (PP-Dol)1. Dolichyl D-glucosyl phosphate + G00007 <=> Dolichyl phosphate + G10598 (R06262, EC 2.4.1.267). Catalysed by alpha-1,3-glucosyltransferase: gny (138701081).
14) (Glc)1 (GlcNAc)2 (Man)9 (PP-Dol)1 <=> (Glc)2 (GlcNAc)2 (Man)9 (PP-Dol)1. Dolichyl D-glucosyl phosphate + G10598 <=> Dolichyl phosphate + G10599 (R06263, EC 2.4.1.265). Catalysed by alpha-1,3-glucosyltransferase: xit (138697651).
15) (Glc)2 (GlcNAc)2 (Man)9 (PP-Dol)1 <=> (Glc)3 (GlcNAc)2 (Man)9 (PP-Dol)1. Dolichyl D-glucosyl phosphate + G10599 <=> Dolichyl phosphate + G00008 (R06264, EC 2.4.1.256). Catalysed by alpha-1,2-glucosyltransferase: Alg10 (138707895).

[Citrate cycle (TCA cycle, Krebs cycle) (module M00009, complete in this genome)]
1) Acetyl-CoA + Oxaloacetate <=> Citrate. Citrate + CoA <=> Acetyl-CoA + H2O + Oxaloacetate (R00351, EC 2.3.3.1). Catalysed by citrate synthase: 138706232, kdn (138708881).
2) Citrate <=> Isocitrate. Citrate <=> cis-Aconitate + H2O (R01325, EC 4.2.1.3). Catalysed by aconitate hydratase: 138697833, 138706061. Then: Isocitrate <=> cis-Aconitate + H2O (R01900, EC 4.2.1.3). Catalysed by aconitate hydratase: 138697833, 138706061. Alternatively: Citrate <=> Isocitrate (R01324, EC 4.2.1.3). Catalysed by aconitate hydratase: 138697833, 138706061.
3) Isocitrate <=> 2-Oxoglutarate. Isocitrate + NADP+ <=> Oxalosuccinate + NADPH + H+ (R01899, EC 1.1.1.42). Catalysed by isocitrate dehydrogenase: 138704994, Idh (138713601). Then: Oxalosuccinate <=> 2-Oxoglutarate + CO2 (R00268, EC 1.1.1.42). Catalysed by isocitrate dehydrogenase: 138704994, Idh. Alternatively: Isocitrate + NADP+ <=> 2-Oxoglutarate + CO2 + NADPH + H+ (R00267, EC 1.1.1.42). Catalysed by isocitrate dehydrogenase: 138704994, Idh. Alternatively: Isocitrate + NAD+ <=> 2-Oxoglutarate + CO2 + NADH + H+ (R00709, EC 1.1.1.41). Catalysed by isocitrate dehydrogenase (NAD+): Idh3b (138694323), Idh3a (138696377), 138708047, 138710998.
4) 2-Oxoglutarate + Enzyme N6-(lipoyl)lysine => [Dihydrolipoyllysine-residue succinyltransferase] S-succinyldihydrolipoyllysine. 2-Oxoglutarate + Thiamin diphosphate <=> 3-Carboxy-1-hydroxypropyl-ThPP + CO2 (R00621, EC 1.2.4.2). Catalysed by 2-oxoglutarate dehydrogenase E1 component: 138697100, Ogdh (138706860). Then: 3-Carboxy-1-hydroxypropyl-ThPP + Enzyme N6-(lipoyl)lysine <=> [Dihydrolipoyllysine-residue succinyltransferase] S-succinyldihydrolipoyllysine + Thiamin diphosphate (R03316, EC 1.2.4.2). Catalysed by 2-oxoglutarate dehydrogenase E1 component: 138697100, Ogdh. Alternatively: 2-Oxoglutarate + Enzyme N6-(lipoyl)lysine <=> [Dihydrolipoyllysine-residue succinyltransferase] S-succinyldihydrolipoyllysine + CO2 (R01700, EC 1.2.4.2). Catalysed by 2-oxoglutarate dehydrogenase E1 component: 138697100, Ogdh.
5) [Dihydrolipoyllysine-residue succinyltransferase] S-succinyldihydrolipoyllysine => Succinyl-CoA + Enzyme N6-(dihydrolipoyl)lysine. Succinyl-CoA + Enzyme N6-(dihydrolipoyl)lysine <=> CoA + [Dihydrolipoyllysine-residue succinyltransferase] S-succinyldihydrolipoyllysine (R02570, EC 2.3.1.61). Catalysed by 2-oxoglutarate dehydrogenase E2 component (dihydrolipoamide succinyltransferase): 138701463.
6) Enzyme N6-(dihydrolipoyl)lysine <=> Enzyme N6-(lipoyl)lysine. Enzyme N6-(dihydrolipoyl)lysine + NAD+ <=> Enzyme N6-(lipoyl)lysine + NADH + H+ (R07618, EC 1.8.1.4). Catalysed by dihydrolipoyl dehydrogenase: 138715253.
7) Succinyl-CoA <=> Succinate. GTP + Succinate + CoA <=> GDP + Orthophosphate + Succinyl-CoA (R00432, EC 6.2.1.4). Catalysed by succinyl-CoA synthetase alpha subunit: Scsalpha1 (138692116); succinyl-CoA synthetase beta subunit: ScsbetaA (138703647), ScsbetaG (138707844). Alternatively: ITP + Succinate + CoA <=> IDP + Orthophosphate + Succinyl-CoA (R00727, EC 6.2.1.4). Catalysed by succinyl-CoA synthetase alpha subunit: Scsalpha1; succinyl-CoA synthetase beta subunit: ScsbetaA, ScsbetaG.
8) Succinate <=> Fumarate. Quinone + Succinate <=> Hydroquinone + Fumarate (R02164, EC 1.3.5.1). Catalysed by succinate dehydrogenase (ubiquinone) flavoprotein subunit: 138700238, 138700239; succinate dehydrogenase (ubiquinone) iron-sulfur subunit: 138700983, 138701039; succinate dehydrogenase (ubiquinone) cytochrome b560 subunit: 138713907; succinate dehydrogenase (ubiquinone) membrane anchor subunit: SdhD (138692866).
9) Fumarate <=> (S)-Malate. (S)-Malate <=> Fumarate + H2O (R01082, EC 4.2.1.2). Catalysed by fumarate hydratase, class II: 138698867, 138703149.
10) (S)-Malate <=> Oxaloacetate. (S)-Malate + NAD+ <=> Oxaloacetate + NADH + H+ (R00342, EC 1.1.1.37). Catalysed by malate dehydrogenase: 138703250, Mdh1 (138715418); malate dehydrogenase: Mdh2 (138701274), 138705701, 138709013, 138711596.

[Pentose phosphate pathway (Pentose phosphate cycle) (module M00004, complete in this genome)]
1) beta-D-Glucose 6-phosphate <=> D-Glucono-1,5-lactone 6-phosphate. beta-D-Glucose 6-phosphate + NADP+ <=> D-Glucono-1,5-lactone 6-phosphate + NADPH + H+ (R02736, EC 1.1.1.363, 1.1.1.49). Catalysed by glucose-6-phosphate 1-dehydrogenase: Zw (138707494). Alternatively: beta-D-Glucose 6-phosphate + NAD+ <=> D-Glucono-1,5-lactone 6-phosphate + NADH + H+ (R10907, EC 1.1.1.363). Catalysed by glucose-6-phosphate 1-dehydrogenase: Zw.
